SRR9206027.asm1 (Gibbons-Lab/2021_microbiome_course_data): Transport, ABC system
Organism: an organism or community that the file does not name
5 reactions and 4 genes.
The model file names no subsystems; reactions are grouped by the subsystem or pathway that their identifiers have in BiGG, VMH, KEGG or MetaCyc, so a group may be only a fragment of its pathway.

1. GABA transport via ABC system  periplasm
   4-Aminobutanoate [periplasm] + ATP [cytosol] + H2O [cytosol] -> 4-Aminobutanoate [cytosol] + ADP [cytosol] + H+ [cytosol] + Phosphate [cytosol]
   Genes: k141_93_11

2. L Alaninylglutamate  LalaLglu  transport via ABC system  periplasm
   L-alanine-L-glutamate [periplasm] + ATP [cytosol] + H2O [cytosol] -> L-alanine-L-glutamate [cytosol] + ADP [cytosol] + H+ [cytosol] + Phosphate [cytosol]
   Genes: k141_98_300

3. Carnosine transport via ABC system  periplasm
   ATP [cytosol] + L-Carnosine [periplasm] + H2O [cytosol] -> ADP [cytosol] + L-Carnosine [cytosol] + H+ [cytosol] + Phosphate [cytosol]
   Genes: k141_98_300

4. Phenylacetaldehyde transport via ABC system  periplasm
   ATP [cytosol] + H2O [cytosol] + Phenylacetaldehyde [periplasm] -> ADP [cytosol] + H+ [cytosol] + Phenylacetaldehyde [cytosol] + Phosphate [cytosol]
   Genes: k141_120_75

5. Urea transport via ABC system (periplasm)
   ATP [cytosol] + H2O [cytosol] + Urea [periplasm] -> ADP [cytosol] + H+ [cytosol] + Phosphate [cytosol] + Urea [cytosol]
   Genes: k141_81_10